AGORA 1.03 Prevotella conceptionensis 9403948: Nucleotide interconversion
Organism: Prevotella conceptionensis 9403948
59 reactions and 30 genes.

reaction | equation | compartment | EC | gene rule | PMID
2,3-Cyclic UMP 3-nucleotidohydrolase | 2,3-cyclic UMP(1-) + H2O -> 3-UMP(2-) + H+ | cytosol | - | g.25401.CDS.2519 | -
2,3-Cyclic CMP 3-nucleotidohydrolase | 2,3-Cyclic CMP + H2O -> 3-cmp + H+ | cytosol | - | g.25401.CDS.2519 | -
2,3-Cyclic AMP 3-nucleotidohydrolase | 2,3-Cyclic AMP + H2O -> 3-AMP(2-) + H+ | cytosol | - | g.25401.CDS.2519 | -
2,3-Cyclic GMP 3-nucleotidohydrolase | 2,3-Cyclic GMP + H2O -> 3-GMP + H+ | cytosol | - | g.25401.CDS.2519 | -
deoxycytidine kinase | ATP + Deoxycytidine <-> ADP + dCMP + H+ | cytosol | - | - | -
Cytidylate Kinase (dCMP) | ATP + dCMP <-> ADP + dCDP | cytosol | 2.7.4.13, 2.7.4.14, 2.7.4.25 | g.25401.CDS.2087 or g.25401.CDS.8 | -
Nucleoside-Diphosphate Kinase (ATP:dCDP) | ATP + dCDP <-> ADP + dCTP | cytosol | 2.7.4.6 | - | -
Adenylate Kinase | AMP + ATP <-> 2 ADP | cytosol | 2.7.4.3 | g.25401.CDS.1752 | -
Adenylate Cyclase | ATP -> 3,5-cyclic AMP(1-) + Diphosphate | cytosol | 4.6.1.1 | (g.25401.CDS.88 or g.25401.CDS.3724) or (g.25401.CDS.88 or g.25401.CDS.3724) | -
ADPribose Diphosphatase | ADPribose + H2O -> AMP + 2 H+ + alpha-D-Ribose 5-phosphate | cytosol | 3.6.1.13 | g.25401.CDS.1483 | -
Adenylosuccinate Synthase | L-aspartate(1-) + GTP + IMP -> N6-(1,2-Dicarboxyethyl)-AMP + GDP + 2 H+ + phosphate | cytosol | 6.3.4.4 | g.25401.CDS.2052 | -
3, 5-Bisphosphate Nucleotidase | H2O + adenosine 3,5-bismonophosphate(4-) -> AMP + phosphate | cytosol | 3.1.3.7, 3.1.3.97 | - | -
ATPcytidine 5-Phosphotransferase | ATP + Cytidine -> ADP + CMP + H+ | cytosol | 2.7.1.213, 2.7.1.48 | g.25401.CDS.3174 or g.25401.CDS.798 | -
cytidine kinase (GTP) | Cytidine + GTP -> CMP + GDP + H+ | cytosol | 2.7.1.213, 2.7.1.48 | g.25401.CDS.3174 or g.25401.CDS.798 | -
Cytidylate Kinase (CMP) | ATP + CMP <-> ADP + CDP | cytosol | 2.7.4.14, 2.7.4.25 | g.25401.CDS.8 or g.25401.CDS.2087 | -
Nucleoside-Diphosphate Kinase (ATP:CDP) | ATP + CDP <-> ADP + CTP | cytosol | 2.7.4.6 | - | -
ribonucleoside-triphosphate reductase (CTP) | CTP + Reduced thioredoxin -> dCTP + H2O + Oxidized thioredoxin | cytosol | 1.17.4.2 | g.25401.CDS.851 | -
Ribonucleoside-Diphosphate Reductase (CDP) | CDP + Reduced thioredoxin -> dCDP + H2O + Oxidized thioredoxin | cytosol | 1.17.4.1 | g.25401.CDS.434 or g.25401.CDS.676 | -
Deoxyuridine Kinase (ATP:Deoxyuridine) | ATP + Deoxyuridine -> ADP + dUMP + H+ | cytosol | 2.7.1.145, 2.7.1.21 | g.25401.CDS.1025 | -
Thymidylate Synthase | dUMP + 5,10-Methylenetetrahydrofolate -> 7,8-Dihydrofolate + dTMP | cytosol | 2.1.1.45 | g.25401.CDS.532 or g.25401.CDS.1958 | -
DTMP Kinase | ATP + dTMP -> ADP + dTDP | cytosol | 2.7.4.12, 2.7.4.13, 2.7.4.9 | - | -
Nucleoside-Diphosphate Kinase (ATP:dTDP) | ATP + dTDP <-> ADP + dTTP | cytosol | 2.7.4.6 | - | -
ATP:dUMP Phosphotransferase | ATP + dUMP <-> ADP + dUDP | cytosol | - | g.25401.CDS.1006 or g.25401.CDS.2475 | -
Nucleoside-Diphosphate Kinase (ATP:dUDP) | ATP + dUDP <-> ADP + dUTP | cytosol | 2.7.4.6 | - | -
Deoxyuridine Phosphorylase | Deoxyuridine + phosphate <-> 2-Deoxy-D-ribose 1-phosphate + uracil | cytosol | 2.4.2.1, 2.4.2.2, 2.4.2.3 | g.25401.CDS.2803 or g.25401.CDS.3557 | -
IMP Dehydrogenase | H2O + IMP + NAD+ -> H+ + NADH + Xanthosine 5-phosphate | cytosol | 1.1.1.205 | g.25401.CDS.1602 | -
GMP Synthase | ATP + L-glutamine + H2O + Xanthosine 5-phosphate -> AMP + L-glutamate(1-) + GMP + 2 H+ + Diphosphate | cytosol | 6.3.5.2 | g.25401.CDS.2241 | -
Guanylate Kinase (GMP:ATP) | ATP + GMP <-> ADP + GDP | cytosol | 2.7.4.8 | g.25401.CDS.2475 or g.25401.CDS.2475 | -
guanylate kinase (GMPdATP) | dATP + GMP <-> dADP + GDP | cytosol | 2.7.4.8 | g.25401.CDS.2475 | -
Nucleoside-Diphosphate Kinase (ATP:dADP) | ATP + dADP <-> ADP + dATP | cytosol | 2.7.4.6 | - | -
ATP:AMP Phosphotransferase Ec:2.7.4.11 | ATP + dAMP(2-) <-> ADP + dADP | cytosol | - | g.25401.CDS.1752 | -
5-Nucleotidase (GMP) | GMP + H2O -> Guanosine + phosphate | cytosol | 3.1.3.5 | g.25401.CDS.1548 or g.25401.CDS.1644 or g.25401.CDS.2519 | -
5-Nucleotidase (XMP) | H2O + Xanthosine 5-phosphate -> phosphate + xanthosine | cytosol | 3.1.3.5 | g.25401.CDS.2519 or g.25401.CDS.1548 or g.25401.CDS.1644 | -
Purine-Nucleoside Phosphorylase (Xanthosine) | phosphate + xanthosine <-> alpha-D-Ribose 1-phosphate + Xanthine | cytosol | 2.4.2.-, 2.4.2.1 | g.25401.CDS.3557 or g.25401.CDS.2803 | -
Purine-Nucleoside Phosphorylase (Adenosine) | Adenosine + phosphate <-> Adenine + alpha-D-Ribose 1-phosphate | cytosol | 2.4.2.1 | g.25401.CDS.3557 or g.25401.CDS.2803 | -
Nucleoside-Diphosphate Kinase (ATP:GDP) | ATP + GDP <-> ADP + GTP | cytosol | 2.7.4.6 | - | -
Nucleoside-Diphosphate Kinase (ATP:UDP) | ATP + UDP <-> ADP + UTP | cytosol | 2.7.4.6 | - | -
CTP Synthase (NH3) | ATP + Ammonium + UTP -> ADP + CTP + 2 H+ + phosphate | cytosol | 6.3.4.2 | g.25401.CDS.1963 | -
UTPcytidine 5-phosphotransferase | Cytidine + UTP -> CMP + H+ + UDP | cytosol | - | g.25401.CDS.3174 or g.25401.CDS.798 | -
ribonucleoside-triphosphate reductase (UTP) | Reduced thioredoxin + UTP -> dUTP + H2O + Oxidized thioredoxin | cytosol | 1.17.4.2 | g.25401.CDS.851 | -
5-Nucleotidase (dAMP) | dAMP(2-) + H2O -> 2-deoxyadenosine + phosphate | cytosol | 3.1.3.5, 3.1.3.89 | g.25401.CDS.2519 or g.25401.CDS.1644 or g.25401.CDS.1548 | -
5-Nucleotidase (AMP) | AMP + H2O -> Adenosine + phosphate | cytosol | 3.1.3.5 | g.25401.CDS.1548 or g.25401.CDS.1644 or g.25401.CDS.2519 | -
Adenosine Kinase | Adenosine + ATP -> ADP + AMP + H+ | cytosol | 2.7.1.20, 2.7.1.74 | g.25401.CDS.502 | -
guanosine-3,5-bis(diphosphate) 3-diphosphatase | H2O + Guanosine 3,5-bis(diphosphate) -> GDP + Diphosphate | cytosol | 3.1.7.2 | g.25401.CDS.1064 or g.25401.CDS.3171 | -
Ribonucleoside-Diphosphate Reductase (ADP) | ADP + Reduced thioredoxin -> dADP + H2O + Oxidized thioredoxin | cytosol | 1.17.4.1 | g.25401.CDS.434 or g.25401.CDS.676 | -
Ribonucleoside-Diphosphate Reductase (GDP) | GDP + Reduced thioredoxin -> dGDP + H2O + Oxidized thioredoxin | cytosol | 1.17.4.1 | g.25401.CDS.434 or g.25401.CDS.676 | -
Deoxyguanylate Kinase (dGMP:ATP) | ATP + dGMP <-> ADP + dGDP | cytosol | 2.7.4.12, 2.7.4.13, 2.7.4.8 | g.25401.CDS.2475 or g.25401.CDS.2475 | -
Nucleoside-Diphosphate Kinase (ATP:dGDP) | ATP + dGDP <-> ADP + dGTP | cytosol | 2.7.4.6 | - | -
Nucleoside triphosphate tripolyhydrolase | dGTP + H2O -> Deoxyguanosine + triphosphate(5-) | cytosol | 3.1.5.1 | g.25401.CDS.2006 or g.25401.CDS.1671 | -
ATP:Deoxyguanosine 5-Phosphotransferase | ATP + Deoxyguanosine -> ADP + dGMP + H+ | cytosol | - | - | -
5-Nucleotidase (dGMP) | dGMP + H2O -> Deoxyguanosine + phosphate | cytosol | 3.1.3.5, 3.1.3.89 | g.25401.CDS.2519 or g.25401.CDS.1644 or g.25401.CDS.1548 | -
adenylate kinase (Inorganic triphosphate) | AMP + triphosphate(5-) <-> ADP + Diphosphate | cytosol | 2.7.4.3 | g.25401.CDS.1752 | -
Ribonucleoside-Diphosphate Reductase (UDP) | Reduced thioredoxin + UDP -> dUDP + H2O + Oxidized thioredoxin | cytosol | 1.17.4.1 | g.25401.CDS.434 or g.25401.CDS.676 | -
ribonucleoside-triphosphate reductase (ATP) | ATP + Reduced thioredoxin -> dATP + H2O + Oxidized thioredoxin | cytosol | 1.17.4.2 | g.25401.CDS.851 | -
ribonucleoside-triphosphate reductase (GTP) | GTP + Reduced thioredoxin -> dGTP + H2O + Oxidized thioredoxin | cytosol | 1.17.4.2 | g.25401.CDS.851 | -
Thymidine Kinase (ATP:Thymidine) | ATP + Thymidine -> ADP + dTMP + H+ | cytosol | 2.7.1.145, 2.7.1.21 | g.25401.CDS.1025 | -
UMP Kinase | ATP + UMP <-> ADP + UDP | cytosol | 2.7.4.14, 2.7.4.22, 2.7.4.4 | g.25401.CDS.1006 or g.25401.CDS.1752 or g.25401.CDS.2475 | -
ITPcytidine 5-phosphotransferase | Cytidine + ITP(3-) -> CMP + H+ + IDP(3-) | cytosol | - | g.25401.CDS.2087 or g.25401.CDS.8 | -
Nucleoside-Diphosphate Kinase (ATP:IDP) | ATP + IDP(3-) <-> ADP + ITP(3-) | cytosol | 2.7.4.6 | - | -

Genes: g.25401.CDS.2519, g.25401.CDS.1752, g.25401.CDS.88, g.25401.CDS.3724, g.25401.CDS.502, g.25401.CDS.1483, g.25401.CDS.2052, g.25401.CDS.1963, g.25401.CDS.3174, g.25401.CDS.798, g.25401.CDS.2087, g.25401.CDS.8, g.25401.CDS.2475, g.25401.CDS.1025, g.25401.CDS.2803, g.25401.CDS.3557, g.25401.CDS.2241, g.25401.CDS.1602, g.25401.CDS.1548, g.25401.CDS.1644, g.25401.CDS.2006, g.25401.CDS.1671, g.25401.CDS.1064, g.25401.CDS.3171, g.25401.CDS.434, g.25401.CDS.676, g.25401.CDS.851, g.25401.CDS.532, g.25401.CDS.1958, g.25401.CDS.1006